Reactions with no subsystem in Staphylococcus aureus M0427
Subsystem of AGORA2 Staphylococcus aureus M0427, a genome-scale metabolic model of Staphylococcus aureus M0427, version 2.01. It holds 13 reactions and 19 genes.

reaction | equation | compartment | EC | gene rule | PMID
ATPS4: ATP synthase (four protons for one ATP) | ADP [cytosol] + 4 H+ [extracellular space] + phosphate [cytosol] => ATP [cytosol] + H2O [cytosol] + 3 H+ [cytosol] | several | 3.6.3.14 | U11_RS13965 and U11_RS13975 and U11_RS13970 and U11_RS13955 and unknown genes and U11_RS13960 and unknown gene | -
CYTBD: cytochrome oxidase bd (ubiquinol-8: 2 protons) | 2 H+ [cytosol] + 0.5 O2 [cytosol] + Ubiquinol-8 [cytosol] => H2O [cytosol] + 2 H+ [extracellular space] + Ubiquinone-8 [cytosol] | several | 1.10.3.14 | 1157029.3.967.peg or 1157029.3.968.peg | -
HYD1: hydrogenase (ubiquinone-8: 2 protons) | Hydrogen [cytosol] + 2 H+ [cytosol] + Ubiquinone-8 [cytosol] => 2 H+ [extracellular space] + Ubiquinol-8 [cytosol] | several | 1.12.99.6 | unknown gene and U11_RS08895 and unknown genes | -
NADH5: NADH dehydrogenase (ubiquinone-8 ) | H+ + NADH + Ubiquinone-8 => NAD+ + Ubiquinol-8 | cytosol | 1.6.5.3 | (U11_RS08180 or U11_RS08195) or U11_RS05805 | -
NO3R1: Nitrate reductase (Ubiquinol-8) | 2 H+ [cytosol] + Nitrate [cytosol] + Ubiquinol-8 [cytosol] => H2O [cytosol] + 2 H+ [extracellular space] + Nitrite [cytosol] + Ubiquinone-8 [cytosol] | several | 1.7.99.4 | 1157029.3.2256_3.peg or 1157029.3.2257_4.peg or 1157029.3.2258_2.peg or 1157029.3.2259_1.peg | -
CYOmq: Cytochrome oxidase, proton pump (Menaquinol) | 4 H+ [cytosol] + Menaquinol 8 [cytosol] + 0.5 O2 [cytosol] => H2O [cytosol] + 4 H+ [extracellular space] + Menaquinone 8 [cytosol] | several | 1.10.3.12 | 1157029.3.939_10.peg or 1157029.3.940_9.peg or 1157029.3.941_11.peg or 1157029.3.942_12.peg | -
NADH10: NADH dehydrogenase (menaquinone-8 & 0 protons) | H+ + Menaquinone 8 + NADH => Menaquinol 8 + NAD+ | cytosol | 1.6.5.3 | (U11_RS08180 or U11_RS08195) or U11_RS05805 | -
CYTBD2: cytochrome oxidase bd (menaquinol-8: 2 protons) | 2 H+ [cytosol] + Menaquinol 8 [cytosol] + 0.5 O2 [cytosol] => H2O [cytosol] + 2 H+ [extracellular space] + Menaquinone 8 [cytosol] | several | 1.10.3.12 | 1157029.3.967.peg or 1157029.3.968.peg | -
bio1 | 0.0079397 10-Formyltetrahydrofolate + 0.0079397 2-Demethylmenaquinone 8 + 0.0079397 5-Methyltetrahydrofolate + 0.0079397 acyl carrier protein + 0.0018061 Peptidoglycan polymer (n subunits) + 0.0079397 Adenosylcobalamin + 0.0018061 Anteisoheptadecanoyllipoteichoic acid (n=24), linked, unsubstituted + 0.0018061 Anteisoheptadecanoyllipoteichoic acid (n=24), linked, N-acetyl-D-glucosamine + 0.0018061 Anteisoheptadecanoyllipoteichoic acid (n=24), linked, D-alanine substituted + 0.0018061 Anteisoheptadecanoyllipoteichoic acid (n=24), linked, glucose substituted + 0.26756 L-alanine + 0.0079397 S-Adenosyl-L-methionine + 0.1934 L-arginine + 0.14833 L-asparagine + 0.14833 L-aspartate + 41.2914 ATP + 0.0079397 calcium(2+) + 0.0079397 Chloride + 0.0085871 cardiolipin (tetraoctadecanoyl, n-C18:0) + 0.0085871 cardiolipin (14-methyl-hexadecanoyl, anteiso-C17) + 0.0085871 cardiolipin (15-methyl-hexadecanoyl, iso-C17) + 0.0079397 CoA + 0.0079397 Co2+ + 0.026124 CTP + 0.0079397 Cu2+ + 0.056954 L-cysteine + 0.018035 dATP + 0.0088429 dCTP + 0.0088429 dGTP + DNA replication + 0.018035 dTTP + 0.0079397 FAD + 0.0079397 Fe2+ + 0.0079397 Fe3+ + 0.261 L-glutamine + 0.261 L-glutamate + 0.40933 Glycine + 0.0018061 glycerol teichoic acid (n=45), linked, unsubstituted + 0.0018061 glycerol teichoic acid (n=45), linked, D-ala substituted + 0.0018061 glycerol teichoic acid (n=45), linked, glucose substituted + 0.0079397 Reduced glutathione + 0.042403 GTP + 41.257 H+ + 0.081948 L-histidine + 0.0018061 Isoheptadecanoyllipoteichoic acid (n=24), linked, unsubstituted + 0.0018061 Isoheptadecanoyllipoteichoic acid (n=24), linked, N-acetyl-D-glucosamine + 0.0018061 Isoheptadecanoyllipoteichoic acid (n=24), linked, D-alanine substituted + 0.0018061 Isoheptadecanoyllipoteichoic acid (n=24), linked, glucose substituted + 0.27043 L-isoleucine + 0.0079397 potassium + 0.34746 L-leucine + 0.3237 L-lysine + 0.1135 L-methionine + 0.0079397 magnesium + 0.0079397 Mn2+ + 0.0079397 Menaquinone 8 + 0.0079397 NAD+ + 0.0079397 NADP+ + 0.0085871 phosphatidylethanolamine (dioctadecanoyl, n-C18:0) + 0.0085871 Phosphatidylethanolamine (14-methyl-hexadecanoyl, anteiso-C17) + 0.0085871 Phosphatidylethanolamine (15-methyl-hexadecanoyl, iso-C17) + 0.0085871 Phosphatidylglycerol (dioctadecanoyl, n-C18:0) + 0.0085871 Phosphatidylglycerol (14-methyl-hexadecanoyl, anteiso-C17) + 0.0085871 Phosphatidylglycerol (15-methyl-hexadecanoyl, iso-C17) + 0.17619 L-phenylalanine + 0.0079397 Protoheme + 0.16103 L-proline + Protein biosynthesis + 0.0079397 Putrescine + 0.0079397 Pyridoxal 5-phosphate + 0.0079397 Ubiquinone-8 + 0.0079397 Riboflavin + RNA transcription + 0.21675 L-serine + 0.0079397 Siroheme + 0.0079397 sulfate + 0.0079397 Spermidine + 0.0018061 Stearoyllipoteichoic acid (n=24), linked, unsubstituted + 0.0018061 Stearoyllipoteichoic acid (n=24), linked, N-acetyl-D-glucosamine + 0.0018061 Stearoyllipoteichoic acid (n=24), linked, D-alanine substituted + 0.0018061 Stearoyllipoteichoic acid (n=24), linked, glucose substituted + 0.0018061 minor teichoic acid (acetylgalactosamine glucose phosphate, n=30) + 0.001806 teichuronic acid (GlcA + GalNac, 45 repeating unit) + 0.0079397 5,6,7,8-Tetrahydrofolate + 0.0079397 Thiamine diphosphate + 0.18684 L-threonine + 0.054496 L-tryptophan + 0.11104 L-tyrosine + 0.0018061 Undecaprenyl diphosphate + 0.001806 UDP-D-glucuronate + 0.028225 UTP + 0.30772 L-valine + 0.0079397 Zinc => 0.0072242 Peptidoglycan polymer (n-1 subunits) + 41.257 ADP + 0.0079397 apoprotein + Produced biomass + 0.0079397 Cobinamide + 0.0079397 5,6-Dimethylbenzimidazole + 45.354 H2O + 41.2491 phosphate + 0.1849 Diphosphate | cytosol | - | - | -
NO3R2: Nitrate reductase (Menaquinol-8) | 2 H+ [cytosol] + Menaquinol 8 [cytosol] + Nitrate [cytosol] => H2O [cytosol] + 2 H+ [extracellular space] + Menaquinone 8 [cytosol] + Nitrite [cytosol] | several | 1.7.99.4 | 1157029.3.2256_3.peg or 1157029.3.2257_4.peg or 1157029.3.2258_2.peg or 1157029.3.2259_1.peg | -
TMAOR1: Trimethylamine N-oxide reductase (menaquinol 8) | H+ + Menaquinol 8 + Trimethylamine N-oxide => H2O + Menaquinone 8 + trimethylamine | cytosol | 1.6.6.9 | - | -
NADH9: NADH dehydrogenase (demethylmenaquinone-8 & 0 protons) | 2-Demethylmenaquinone 8 + H+ + NADH => 2-Demethylmenaquinol 8 + NAD+ | cytosol | 1.6.5.3 | (U11_RS08195 or U11_RS08180) or U11_RS05805 | -
TMAOR2: Trimethylamine N-oxide reductase (demethylmenaquinol 8) | 2-Demethylmenaquinol 8 + H+ + Trimethylamine N-oxide => 2-Demethylmenaquinone 8 + H2O + trimethylamine | cytosol | 1.6.6.9 | - | -